Pathway: Monobactam biosynthesis - Salmonella enterica subsp. enterica serovar Heidelberg SL476
KEGG pathway seh00261
Organism: Salmonella enterica subsp. enterica serovar Heidelberg SL476 (Prokaryotes > Bacteria > Enterobacteria > Salmonella)
Derived from the reference map by orthology, which does not show that the pathway is active here.
Class: Metabolism > Biosynthesis of other secondary metabolites

Reactions
  L-Aspartate => 4-Phospho-L-aspartate. ATP + L-Aspartate <=> ADP + 4-Phospho-L-aspartate (R00480, EC 2.7.2.4). Catalysed by aspartate kinase: lysC (SeHA_C4562); bifunctional aspartokinase / homoserine dehydrogenase 1: thrA (SeHA_C0002); bifunctional aspartokinase / homoserine dehydrogenase 2: metL (SeHA_C4435).
  Sulfate => Adenylyl sulfate. ATP + Sulfate <=> Diphosphate + Adenylyl sulfate (R00529, EC 2.7.7.4). Catalysed by sulfate adenylyltransferase subunit 1: SeHA_C3124; sulfate adenylyltransferase subunit 2: cysD (SeHA_C3125).
  Pyruvate + L-Aspartate 4-semialdehyde => (2S,4S)-4-Hydroxy-2,3,4,5-tetrahydrodipicolinate. L-Aspartate 4-semialdehyde + Pyruvate <=> (2S,4S)-4-Hydroxy-2,3,4,5-tetrahydrodipicolinate + H2O (R10147, EC 4.3.3.7). Catalysed by 4-hydroxy-tetrahydrodipicolinate synthase: dapA (SeHA_C2748).
  (2S,4S)-4-Hydroxy-2,3,4,5-tetrahydrodipicolinate => 2,3,4,5-Tetrahydrodipicolinate. 2,3,4,5-Tetrahydrodipicolinate + NAD+ + H2O <=> (2S,4S)-4-Hydroxy-2,3,4,5-tetrahydrodipicolinate + NADH + H+ (R04198, EC 1.17.1.8). Catalysed by 4-hydroxy-tetrahydrodipicolinate reductase: dapB (SeHA_C0068).
  (2S,4S)-4-Hydroxy-2,3,4,5-tetrahydrodipicolinate => 2,3,4,5-Tetrahydrodipicolinate. 2,3,4,5-Tetrahydrodipicolinate + NADP+ + H2O <=> (2S,4S)-4-Hydroxy-2,3,4,5-tetrahydrodipicolinate + NADPH + H+ (R04199, EC 1.17.1.8). Catalysed by 4-hydroxy-tetrahydrodipicolinate reductase: dapB.

Other genes on the map
  asd (SeHA_C3848): aspartate-semialdehyde dehydrogenase [K00133; EC 1.2.1.11]
